Fructose and mannose metabolism - Verrucomicrobia bacterium IMCC26134
KEGG pathway vba00051
Organism: Verrucomicrobia bacterium IMCC26134 (Prokaryotes > Bacteria > Verrucomicrobiota > unclassified Verrucomicrobia)
Genes are placed on KEGG's reference pathway by orthology. The organism may not use every step.
Class: Metabolism > Carbohydrate metabolism

[GDP-L-Fuc biosynthesis, GDP-Man => GDP-L-Fuc (module M01016, complete in this genome)]
1. GDP-mannose => GDP-4-dehydro-6-deoxy-D-mannose. GDP-mannose <=> GDP-4-dehydro-6-deoxy-D-mannose + H2O (R00888, EC 4.2.1.47). Catalysed by GDPmannose 4,6-dehydratase: IMCC26134_02760.
2. GDP-4-dehydro-6-deoxy-D-mannose => GDP-L-fucose. GDP-L-fucose + NADP+ <=> GDP-4-dehydro-6-deoxy-D-mannose + NADPH + H+ (R05692, EC 1.1.1.271). Catalysed by GDP-L-fucose synthase: IMCC26134_02755.

[GDP-Man biosynthesis, Fru-6P => GDP-Man (module M01000, partly present)]
1. D-Fructose 6-phosphate <=> D-Mannose 6-phosphate. D-Mannose 6-phosphate <=> D-Fructose 6-phosphate (R00772, EC 5.3.1.8). Catalysed by mannose-6-phosphate isomerase: IMCC26134_00255.
2. D-Mannose 6-phosphate <=> D-Mannose 1-phosphate. Reaction R01818. No gene is listed for this step.
3. D-Mannose 1-phosphate => GDP-mannose. GTP + D-Mannose 1-phosphate <=> Diphosphate + GDP-mannose (R00885, EC 2.7.7.13). Catalysed by mannose-1-phosphate guanylyltransferase: IMCC26134_10110.

[Further reactions]
* D-Fructose 6-phosphate => D-Fructose 1,6-bisphosphate. ATP + D-Fructose 6-phosphate <=> ADP + D-Fructose 1,6-bisphosphate (R00756, EC 2.7.1.11). Catalysed by ATP-dependent phosphofructokinase / diphosphate-dependent phosphofructokinase: IMCC26134_14495.
* D-Fructose 6-phosphate <=> D-Fructose 1,6-bisphosphate. Diphosphate + D-Fructose 6-phosphate <=> Orthophosphate + D-Fructose 1,6-bisphosphate (R00764, EC 2.7.1.90). Catalysed by diphosphate-dependent phosphofructokinase: IMCC26134_11620; ATP-dependent phosphofructokinase / diphosphate-dependent phosphofructokinase: IMCC26134_14495.
* D-Fructose 1,6-bisphosphate <=> D-Glyceraldehyde 3-phosphate. D-Fructose 1,6-bisphosphate <=> Glycerone phosphate + D-Glyceraldehyde 3-phosphate (R01068, EC 4.1.2.13). Catalysed by fructose-bisphosphate aldolase, class II: IMCC26134_08830.
* D-Glyceraldehyde 3-phosphate <=> Glycerone phosphate (R01015, EC 5.3.1.1). Catalysed by triosephosphate isomerase (TIM): tpiA (IMCC26134_06410).
* D-Fructose => D-Fructose 1-phosphate. ATP + D-Fructose <=> ADP + D-Fructose 1-phosphate (R00866, EC 2.7.1.3). Catalysed by ketohexokinase: IMCC26134_03650, IMCC26134_05995.
* D-Fructose 1-phosphate <=> Glycerone phosphate + D-Glyceraldehyde (R02568, EC 4.1.2.13). Catalysed by fructose-bisphosphate aldolase, class II: IMCC26134_08830.
* D-Fructose 1-phosphate => D-Fructose 1,6-bisphosphate. ATP + D-Fructose 1-phosphate <=> ADP + D-Fructose 1,6-bisphosphate (R13203, EC 2.7.1.56). Catalysed by 1-phosphofructokinase: IMCC26134_12165.
* L-Rhamnose <=> L-Rhamnulose (R02437, EC 5.3.1.14). Catalysed by L-rhamnose isomerase: IMCC26134_08600.
* L-Rhamnulose => L-Rhamnulose 1-phosphate. ATP + L-Rhamnulose <=> ADP + L-Rhamnulose 1-phosphate (R03014, EC 2.7.1.5). Catalysed by rhamnulokinase: IMCC26134_08590.
* alpha-D-Glucose <=> D-Fructose (R00878, EC 5.3.1.5). Catalysed by xylose isomerase: IMCC26134_05725.
* D-Allose 6-phosphate <=> D-Allulose 6-phosphate (R09030, EC 5.3.1.6). Catalysed by ribose 5-phosphate isomerase B: IMCC26134_03430.
* L-Fucono-1,5-lactone => L-Fuconate. L-Fucono-1,5-lactone + H2O <=> L-Fuconate (R10689, EC 3.1.1.120). Catalysed by L-fucono-1,5-lactonase: IMCC26134_07695.

[Modules complete in this genome]
* GDP-L-Fuc biosynthesis, GDP-Man => GDP-L-Fuc (M01016)
